Pathway: Biosynthesis of cofactors - Capricornis sumatraensis (Sumatran serow)
KEGG pathway csum01240
Organism: Capricornis sumatraensis (Sumatran serow) (Eukaryotes > Animals > Mammals > Artiodactyla)
The steps and any description are KEGG's general ones. This genome's genes are matched to them by orthology.
Class: Pathway map

[Heme biosynthesis, animals and fungi, glycine => heme (module M00868, complete in this genome)]
1) Glycine => 5-Aminolevulinate. Succinyl-CoA + Glycine <=> 5-Aminolevulinate + CoA + CO2 (R00830, EC 2.3.1.37). Catalysed by 5-aminolevulinate synthase: ALAS2 (138071053), ALAS1 (138087036).
2) 5-Aminolevulinate => Porphobilinogen. 2 5-Aminolevulinate <=> Porphobilinogen + 2 H2O (R00036, EC 4.2.1.24). Catalysed by porphobilinogen synthase: ALAD (138081481).
3) Porphobilinogen => Hydroxymethylbilane. 4 Porphobilinogen + H2O <=> Hydroxymethylbilane + 4 Ammonia (R00084, EC 2.5.1.61). Catalysed by hydroxymethylbilane synthase: HMBS (138092431).
4) Hydroxymethylbilane => Uroporphyrinogen III. Hydroxymethylbilane <=> Uroporphyrinogen III + H2O (R03165, EC 4.2.1.75). Catalysed by uroporphyrinogen-III synthase: UROS (138070341).
5) Uroporphyrinogen III => Coproporphyrinogen III. Uroporphyrinogen III <=> Coproporphyrinogen III + 4 CO2 (R03197, EC 4.1.1.37). Catalysed by uroporphyrinogen decarboxylase: UROD (138073584).
6) Coproporphyrinogen III => Protoporphyrinogen IX. Coproporphyrinogen III + Oxygen <=> Protoporphyrinogen IX + 2 CO2 + 2 H2O (R03220, EC 1.3.3.3). Catalysed by coproporphyrinogen III oxidase: CPOX (138073706).
7) Protoporphyrinogen IX => Protoporphyrin. Protoporphyrinogen IX + 3 Oxygen <=> Protoporphyrin + 3 Hydrogen peroxide (R03222, EC 1.3.3.4). Catalysed by protoporphyrinogen/coproporphyrinogen III oxidase: PPOX (138073075).
8) Protoporphyrin => Heme. Protoporphyrin + Fe2+ <=> Heme + 2 H+ (R00310, EC 4.98.1.1). Catalysed by protoporphyrin/coproporphyrin ferrochelatase: FECH (138097546).

[NAD biosynthesis, tryptophan => quinolinate => NAD (module M00912, complete in this genome)]
1) L-Tryptophan => L-Formylkynurenine. L-Tryptophan + Oxygen <=> L-Formylkynurenine (R00678, EC 1.13.11.11, 1.13.11.52). Catalysed by tryptophan 2,3-dioxygenase: TDO2 (138093870); indoleamine 2,3-dioxygenase: IDO2 (138078259), IDO1 (138078422).
2) L-Formylkynurenine => L-Kynurenine. L-Formylkynurenine + H2O <=> Formate + L-Kynurenine (R01959, EC 3.5.1.9). Catalysed by arylformamidase: AFMID (138082971).
3) L-Kynurenine => 3-Hydroxy-L-kynurenine. L-Kynurenine + Oxygen + NADPH + H+ <=> 3-Hydroxy-L-kynurenine + NADP+ + H2O (R01960, EC 1.14.13.9). Catalysed by kynurenine 3-monooxygenase: KMO (138090380).
4) 3-Hydroxy-L-kynurenine => 3-Hydroxyanthranilate. 3-Hydroxy-L-kynurenine + H2O <=> 3-Hydroxyanthranilate + L-Alanine (R02668, EC 3.7.1.3). Catalysed by kynureninase: KYNU (138075884).
5) 3-Hydroxyanthranilate => 2-Amino-3-carboxymuconate semialdehyde. 3-Hydroxyanthranilate + Oxygen <=> 2-Amino-3-carboxymuconate semialdehyde (R02665, EC 1.13.11.6). Catalysed by 3-hydroxyanthranilate 3,4-dioxygenase: HAAO (138078782).
6) 2-Amino-3-carboxymuconate semialdehyde => Quinolinate. Quinolinate + H2O <=> 2-Amino-3-carboxymuconate semialdehyde (R04293). Non-enzymatic.
7) Quinolinate => Nicotinate D-ribonucleotide. Nicotinate D-ribonucleotide + Diphosphate + CO2 <=> Quinolinate + 5-Phospho-alpha-D-ribose 1-diphosphate (R03348, EC 2.4.2.19). Catalysed by nicotinate-nucleotide pyrophosphorylase (carboxylating): QPRT (138075407).
8) Nicotinate D-ribonucleotide => Deamino-NAD+. ATP + Nicotinate D-ribonucleotide <=> Diphosphate + Deamino-NAD+ (R03005, EC 2.7.7.1, 2.7.7.18). Catalysed by nicotinamide mononucleotide adenylyltransferase: NMNAT3 (138083121), NMNAT1 (138090171), NMNAT2 (138090607).
9) Deamino-NAD+ => NAD+. ATP + Deamino-NAD+ + L-Glutamine + H2O <=> AMP + Diphosphate + NAD+ + L-Glutamate (R00257, EC 6.3.5.1). Catalysed by NAD+ synthase (glutamine-hydrolysing): NADSYN1 (138083131).

[Ubiquinone biosynthesis, eukaryotes, 4-hydroxybenzoate + polyprenyl-PP => ubiquinone (module M00128, complete in this genome)]
1) 4-Hydroxybenzoate + all-trans-Polyprenyl diphosphate => 4-Hydroxy-3-polyprenylbenzoate. all-trans-Polyprenyl diphosphate + 4-Hydroxybenzoate <=> 4-Hydroxy-3-polyprenylbenzoate + Diphosphate (R05000, EC 2.5.1.39). Catalysed by 4-hydroxybenzoate polyprenyltransferase: COQ2 (138082183).
2) 4-Hydroxy-3-polyprenylbenzoate => 3,4-Dihydroxy-5-polyprenylbenzoate. 4-Hydroxy-3-polyprenylbenzoate + 2 Reduced [2Fe-2S] ferredoxin + Oxygen + 2 H+ <=> 3,4-Dihydroxy-5-polyprenylbenzoate + 2 Oxidized [2Fe-2S] ferredoxin + H2O (R08770, EC 1.14.15.45). Catalysed by 4-hydroxy-3-polyprenylbenzoate 5-hydroxylase / 2-methoxy-6-polyprenylphenol 4-hydroxylase: COQ6 (138073738).
3) 3,4-Dihydroxy-5-polyprenylbenzoate => 3-Methoxy-4-hydroxy-5-polyprenylbenzoate. 3,4-Dihydroxy-5-polyprenylbenzoate + S-Adenosyl-L-methionine <=> 3-Methoxy-4-hydroxy-5-polyprenylbenzoate + S-Adenosyl-L-homocysteine (R08771, EC 2.1.1.114). Catalysed by polyprenyldihydroxybenzoate methyltransferase / 3-demethylubiquinol 3-O-methyltransferase: COQ3 (138089819).
4) 3-Methoxy-4-hydroxy-5-polyprenylbenzoate => 2-Polyprenyl-6-methoxyphenol. 3-Methoxy-4-hydroxy-5-polyprenylbenzoate <=> 2-Polyprenyl-6-methoxyphenol + CO2 (R08772, EC 4.1.1.130). Catalysed by 4-hydroxy-3-methoxy-5-polyprenylbenzoate decarboxylase: COQ4 (138086176).
5) 2-Polyprenyl-6-methoxyphenol => 2-Methoxy-6-all-trans-polyprenyl-1,4-benzoquinol. 2-Polyprenyl-6-methoxyphenol + 2 Reduced [2Fe-2S] ferredoxin + Oxygen + 2 H+ <=> 2-Methoxy-6-all-trans-polyprenyl-1,4-benzoquinol + 2 Oxidized [2Fe-2S] ferredoxin + H2O (R13426, EC 1.14.15.46). Catalysed by 4-hydroxy-3-polyprenylbenzoate 5-hydroxylase / 2-methoxy-6-polyprenylphenol 4-hydroxylase: COQ6.
6) 2-Methoxy-6-all-trans-polyprenyl-1,4-benzoquinol => 5-Methoxy-2-methyl-3-(all-trans-polyprenyl)benzene-1,4-diol. S-Adenosyl-L-methionine + 2-Methoxy-6-all-trans-polyprenyl-1,4-benzoquinol <=> S-Adenosyl-L-homocysteine + 5-Methoxy-2-methyl-3-(all-trans-polyprenyl)benzene-1,4-diol (R09737, EC 2.1.1.201). Catalysed by 2-methoxy-6-polyprenyl-1,4-benzoquinol methylase: COQ5 (138093838).
7) 5-Methoxy-2-methyl-3-(all-trans-polyprenyl)benzene-1,4-diol => 2-Polyprenyl-3-methyl-6-methoxy-1,4-benzoquinone. Reaction R13456. No gene is listed for this step.
8) 2-Polyprenyl-3-methyl-6-methoxy-1,4-benzoquinone => 2-Polyprenyl-3-methyl-5-hydroxy-6-methoxy-1,4-benzoquinone. 2-Polyprenyl-3-methyl-6-methoxy-1,4-benzoquinone + NADH + Oxygen <=> 2-Polyprenyl-3-methyl-5-hydroxy-6-methoxy-1,4-benzoquinone + NAD+ + H2O (R13408, EC 1.14.13.253). Catalysed by 3-demethoxyubiquinone 3-hydroxylase (NADH): COQ7 (138076455).
9) 2-Polyprenyl-3-methyl-5-hydroxy-6-methoxy-1,4-benzoquinone => Ubiquinone. 2-Polyprenyl-3-methyl-5-hydroxy-6-methoxy-1,4-benzoquinone + S-Adenosyl-L-methionine <=> Ubiquinone + S-Adenosyl-L-homocysteine (R08781, EC 2.1.1.64). Catalysed by polyprenyldihydroxybenzoate methyltransferase / 3-demethylubiquinol 3-O-methyltransferase: COQ3.

[Ascorbate biosynthesis, animals, glucose-1P => ascorbate (module M00129, complete in this genome)]
1) D-Glucose 1-phosphate => UDP-glucose. UTP + D-Glucose 1-phosphate <=> Diphosphate + UDP-glucose (R00289, EC 2.7.7.9). Catalysed by UTP--glucose-1-phosphate uridylyltransferase: UGP2 (138085971).
2) UDP-glucose => UDP-glucuronate. UDP-glucose + H2O + 2 NAD+ <=> UDP-glucuronate + 2 NADH + 2 H+ (R00286, EC 1.1.1.22). Catalysed by UDPglucose 6-dehydrogenase: UGDH (138081769).
3) UDP-glucuronate => beta-D-Glucuronoside. UDP-glucuronate + ROH <=> UDP + beta-D-Glucuronoside (R01383, EC 2.4.1.17). Catalysed by glucuronosyltransferase: 138073027, 138081780, 138082005.
4) beta-D-Glucuronoside => D-Glucuronate. Reaction R01478. No gene is listed for this step.
5) D-Glucuronate => L-Gulonate. L-Gulonate + NADP+ <=> D-Glucuronate + NADPH + H+ (R01481, EC 1.1.1.2). Catalysed by alcohol dehydrogenase (NADP+): AKR1A1 (138073311).
6) L-Gulonate => L-Gulono-1,4-lactone. L-Gulono-1,4-lactone + H2O <=> L-Gulonate (R02933, EC 3.1.1.17). Catalysed by gluconolactonase: RGN (138070863).
7) L-Gulono-1,4-lactone => Ascorbate. L-Gulono-1,4-lactone + Oxygen <=> L-xylo-Hexulonolactone + Hydrogen peroxide (R03184, EC 1.1.3.8). Catalysed by L-gulonolactone oxidase: 138081109. Then: Ascorbate <=> L-xylo-Hexulonolactone (R00647). Non-enzymatic. Alternatively: L-Gulono-1,4-lactone + Oxygen <=> Ascorbate + Hydrogen peroxide (R10053, EC 1.1.3.8). Catalysed by L-gulonolactone oxidase: 138081109.

[Adenine ribonucleotide biosynthesis, IMP => ADP,ATP (module M00049, complete in this genome)]
1) IMP => N6-(1,2-Dicarboxyethyl)-AMP. GTP + IMP + L-Aspartate <=> GDP + Orthophosphate + N6-(1,2-Dicarboxyethyl)-AMP (R01135, EC 6.3.4.4). Catalysed by adenylosuccinate synthase: ADSS2 (138090372), ADSS1 (138095096).
2) N6-(1,2-Dicarboxyethyl)-AMP => AMP. N6-(1,2-Dicarboxyethyl)-AMP <=> Fumarate + AMP (R01083, EC 4.3.2.2). Catalysed by adenylosuccinate lyase: ADSL (138078066).
3) AMP => ADP. ATP + AMP <=> 2 ADP (R00127, EC 2.7.4.3). Catalysed by adenylate kinase: AK4 (138072938), AK5 (138073915), AK2 (138075494), AK1 (138085313), AK8 (138085354), AK7 (138095202); adenylate kinase: AK6 (138094395); adenylate/nucleoside-diphosphate kinase: AK9 (138089540). Alternatively: Nucleoside triphosphate + AMP <=> NDP + ADP (R00333, EC 2.7.4.10). Catalysed by nucleoside-triphosphate--adenylate kinase: AK3 (138080660).
4) ADP => ATP. ATP + NDP <=> ADP + Nucleoside triphosphate (R00331, EC 2.7.4.6). Catalysed by nucleoside-diphosphate kinase: NME4 (138075751), NME3 (138075983), NME1 (138083392), 138083393, NME6 (138087458), NME7 (138090346); adenylate/nucleoside-diphosphate kinase: AK9.

[Pyrimidine ribonucleotide biosynthesis, UMP => UDP/UTP,CDP/CTP (module M00052, complete in this genome)]
1) UMP <=> UDP. ATP + UMP <=> ADP + UDP (R00158, EC 2.7.4.14). Catalysed by UMP-CMP kinase: CMPK1 (138073429).
2) UDP <=> UTP. ATP + UDP <=> ADP + UTP (R00156, EC 2.7.4.6). Catalysed by nucleoside-diphosphate kinase: NME4, NME3, NME1, 138083393, NME6, NME7; adenylate/nucleoside-diphosphate kinase: AK9.
3) UTP => CTP. ATP + UTP + Ammonia <=> ADP + Orthophosphate + CTP (R00571, EC 6.3.4.2). Catalysed by CTP synthase: CTPS2 (138070998), CTPS1 (138072774). Alternatively: ATP + UTP + L-Glutamine + H2O <=> ADP + Orthophosphate + CTP + L-Glutamate (R00573, EC 6.3.4.2). Catalysed by CTP synthase: CTPS2, CTPS1.
4) CTP <=> CDP. ATP + CDP <=> ADP + CTP (R00570, EC 2.7.4.6). Catalysed by nucleoside-diphosphate kinase: NME4, NME3, NME1, 138083393, NME6, NME7; adenylate/nucleoside-diphosphate kinase: AK9.

[C1-unit interconversion, eukaryotes (module M00141, complete in this genome)]
1) Tetrahydrofolate => 5,10-Methylenetetrahydrofolate. 5,10-Methylenetetrahydrofolate + Glycine + H2O <=> Tetrahydrofolate + L-Serine (R00945, EC 2.1.2.1). Catalysed by glycine hydroxymethyltransferase: SHMT2 (138077727), SHMT1 (138082795).
2) 5,10-Methylenetetrahydrofolate <=> 5,10-Methenyltetrahydrofolate. 5,10-Methylenetetrahydrofolate + NADP+ <=> 5,10-Methenyltetrahydrofolate + NADPH (R01220, EC 1.5.1.5). Catalysed by methylenetetrahydrofolate dehydrogenase (NADP+) / methenyltetrahydrofolate cyclohydrolase / formyltetrahydrofolate synthetase: MTHFD1 (138073668). Alternatively: 5,10-Methylenetetrahydrofolate + NAD+ <=> 5,10-Methenyltetrahydrofolate + NADH (R01218, EC 1.5.1.15). Catalysed by methylenetetrahydrofolate dehydrogenase(NAD+) / 5,10-methenyltetrahydrofolate cyclohydrolase: MTHFD2L (138082156), MTHFD2 (138082610).
3) 5,10-Methenyltetrahydrofolate <=> 10-Formyltetrahydrofolate. 5,10-Methenyltetrahydrofolate + H2O <=> 10-Formyltetrahydrofolate + H+ (R01655, EC 3.5.4.9). Catalysed by methylenetetrahydrofolate dehydrogenase (NADP+) / methenyltetrahydrofolate cyclohydrolase / formyltetrahydrofolate synthetase: MTHFD1; methylenetetrahydrofolate dehydrogenase(NAD+) / 5,10-methenyltetrahydrofolate cyclohydrolase: MTHFD2L, MTHFD2.
4) 10-Formyltetrahydrofolate => Tetrahydrofolate. Tetrahydrofolate + Formate + ATP <=> ADP + Orthophosphate + 10-Formyltetrahydrofolate (R00943, EC 6.3.4.3). Catalysed by methylenetetrahydrofolate dehydrogenase (NADP+) / methenyltetrahydrofolate cyclohydrolase / formyltetrahydrofolate synthetase: MTHFD1; monofunctional C1-tetrahydrofolate synthase, mitochondrial: MTHFD1L (138089764).

[Coenzyme A biosynthesis, pantothenate => CoA (module M00120, complete in this genome)]
1) Pantothenate => D-4'-Phosphopantothenate. ATP + Pantothenate <=> ADP + D-4'-Phosphopantothenate (R03018, EC 2.7.1.33). Catalysed by type II pantothenate kinase: PANK1 (138070167), 138072346, PANK2 (138091124), PANK3 (138094530).
2) D-4'-Phosphopantothenate => (R)-4'-Phosphopantothenoyl-L-cysteine. ATP + D-4'-Phosphopantothenate + L-Cysteine <=> AMP + Diphosphate + (R)-4'-Phosphopantothenoyl-L-cysteine (R04230, EC 6.3.2.51). Catalysed by phosphopantothenate---cysteine ligase (ATP): PPCS (138073354).
3) (R)-4'-Phosphopantothenoyl-L-cysteine => Pantetheine 4'-phosphate. (R)-4'-Phosphopantothenoyl-L-cysteine <=> Pantetheine 4'-phosphate + CO2 (R03269, EC 4.1.1.36). Catalysed by phosphopantothenoylcysteine decarboxylase: PPCDC (138095311).
4) Pantetheine 4'-phosphate => Dephospho-CoA. ATP + Pantetheine 4'-phosphate <=> Diphosphate + Dephospho-CoA (R03035, EC 2.7.7.3). Catalysed by phosphopantetheine adenylyltransferase / dephospho-CoA kinase: COASY (138083407).
5) Dephospho-CoA => CoA. ATP + Dephospho-CoA <=> ADP + CoA (R00130, EC 2.7.1.24). Catalysed by phosphopantetheine adenylyltransferase / dephospho-CoA kinase: COASY.

[Molybdenum cofactor biosynthesis, GTP => molybdenum cofactor (module M00880, complete in this genome)]
1) GTP => (8S)-3',8-Cyclo-7,8-dihydroguanosine 5'-triphosphate. GTP + S-Adenosyl-L-methionine + Reduced acceptor <=> (8S)-3',8-Cyclo-7,8-dihydroguanosine 5'-triphosphate + 5'-Deoxyadenosine + L-Methionine + Acceptor (R09394, EC 4.1.99.22). Catalysed by GTP 3',8-cyclase / cyclic pyranopterin monophosphate synthase: MOCS1 (138069371).
2) (8S)-3',8-Cyclo-7,8-dihydroguanosine 5'-triphosphate => Precursor Z. (8S)-3',8-Cyclo-7,8-dihydroguanosine 5'-triphosphate + H2O <=> Precursor Z + Diphosphate (R11372, EC 4.6.1.17). Catalysed by GTP 3',8-cyclase / cyclic pyranopterin monophosphate synthase: MOCS1.
3) Precursor Z => Molybdopterin. Precursor Z + 2 Thiocarboxy-[sulfur-carrier protein] <=> Molybdopterin + 2 Sulfur-carrier protein (R09395, EC 2.8.1.12). Catalysed by molybdopterin synthase catalytic subunit: 138089347, MOCS2 (138094424).
4) Molybdopterin => Adenylated molybdopterin. ATP + Molybdopterin <=> Diphosphate + Adenylated molybdopterin (R09726, EC 2.7.7.75). Catalysed by gephyrin: GPHN (138073874).
5) Adenylated molybdopterin => Molybdoenzyme molybdenum cofactor. Adenylated molybdopterin + Molybdate <=> Molybdoenzyme molybdenum cofactor + AMP + H2O (R09735, EC 2.10.1.1). Catalysed by gephyrin: GPHN.

[Lipoic acid biosynthesis, animals and bacteria, octanoyl-ACP => dihydrolipoyl-H => dihydrolipoyl-E2 (module M00883, complete in this genome)]
1) Octanoyl-[acp] => [Glycine cleavage system H]-N6-octanoyl-L-lysine. Octanoyl-[acp] + Glycine cleavage system H <=> [Glycine cleavage system H]-N6-octanoyl-L-lysine + Acyl-carrier protein (R12428, EC 2.3.1.181). Catalysed by lipoyl(octanoyl) transferase 2: LIPT2 (138093138).
2) [Glycine cleavage system H]-N6-octanoyl-L-lysine => Dihydrolipoylprotein. [Glycine cleavage system H]-N6-octanoyl-L-lysine + [Fe-S] cluster scaffold protein carrying a [4Fe-4S]2+ cluster + 2 S-Adenosyl-L-methionine + 2 Reduced [2Fe-2S] ferredoxin + 8 H+ <=> Dihydrolipoylprotein + [Fe-S] cluster scaffold protein + 2 Hydrogen sulfide + 4 Fe2+ + 2 L-Methionine + 2 5'-Deoxyadenosine + 2 Oxidized [2Fe-2S] ferredoxin (R12424, EC 2.8.1.8). Catalysed by lipoyl synthase: LIAS (138081992).
3) Dihydrolipoylprotein => Enzyme N6-(dihydrolipoyl)lysine. Dihydrolipoylprotein + Lipoyl-carrier protein E2 <=> Glycine cleavage system H + Enzyme N6-(dihydrolipoyl)lysine (R12432, EC 2.3.1.204). Catalysed by lipoyltransferase 1: LIPT1 (138085200).

[Glutathione biosynthesis, glutamate => glutathione (module M00118, complete in this genome)]
1) L-Glutamate => gamma-L-Glutamyl-L-cysteine. ATP + L-Glutamate + L-Cysteine <=> ADP + Orthophosphate + gamma-L-Glutamyl-L-cysteine (R00894, EC 6.3.2.2). Catalysed by glutamate---cysteine ligase catalytic subunit: GCLC (138097904); glutamate---cysteine ligase regulatory subunit: GCLM (138072792).
2) gamma-L-Glutamyl-L-cysteine => Glutathione. ATP + gamma-L-Glutamyl-L-cysteine + Glycine <=> ADP + Orthophosphate + Glutathione (R00497, EC 6.3.2.3). Catalysed by glutathione synthase: GSS (138091543).

[De novo pyrimidine biosynthesis, glutamine (+ PRPP) => UMP (module M00051, partly present)]
1) L-Glutamine => Carbamoyl phosphate. 2 ATP + L-Glutamine + HCO3- + H2O <=> 2 ADP + Orthophosphate + L-Glutamate + Carbamoyl phosphate (R00575, EC 6.3.5.5). Catalysed by carbamoyl-phosphate synthase / aspartate carbamoyltransferase / dihydroorotase: CAD (138087540).
2) Carbamoyl phosphate => N-Carbamoyl-L-aspartate. Carbamoyl phosphate + L-Aspartate <=> Orthophosphate + N-Carbamoyl-L-aspartate (R01397, EC 2.1.3.2). Catalysed by carbamoyl-phosphate synthase / aspartate carbamoyltransferase / dihydroorotase: CAD.
3) N-Carbamoyl-L-aspartate => (S)-Dihydroorotate. (S)-Dihydroorotate + H2O <=> N-Carbamoyl-L-aspartate (R01993, EC 3.5.2.3). Catalysed by carbamoyl-phosphate synthase / aspartate carbamoyltransferase / dihydroorotase: CAD.
4) (S)-Dihydroorotate => Orotate. (S)-Dihydroorotate + Quinone <=> Orotate + Hydroquinone (R01868, EC 1.3.5.2). Catalysed by dihydroorotate dehydrogenase: DHODH (138096085).
5) Orotate + 5-Phospho-alpha-D-ribose 1-diphosphate => Orotidine 5'-phosphate. Orotidine 5'-phosphate + Diphosphate <=> Orotate + 5-Phospho-alpha-D-ribose 1-diphosphate (R01870, EC 2.4.2.10). Catalysed by uridine monophosphate synthetase: UMPS (138081975).
6) Orotidine 5'-phosphate => UMP. Orotidine 5'-phosphate <=> UMP + CO2 (R00965, EC 4.1.1.23). Catalysed by uridine monophosphate synthetase: UMPS.

[Heme biosynthesis, bacteria, glutamyl-tRNA => coproporphyrin III => heme (module M00926, partly present)]
1) L-Glutamyl-tRNA(Glu) => (S)-4-Amino-5-oxopentanoate. Reaction R04109. No gene is listed for this step.
2) (S)-4-Amino-5-oxopentanoate => 5-Aminolevulinate. Reaction R02272. No gene is listed for this step.
3) 5-Aminolevulinate => Porphobilinogen. Reaction R00036 (ALAD), as in step 2 of module M00868.
4) Porphobilinogen => Hydroxymethylbilane. Reaction R00084 (HMBS), as in step 3 of module M00868.
5) Hydroxymethylbilane => Uroporphyrinogen III. Reaction R03165 (UROS), as in step 4 of module M00868.
6) Uroporphyrinogen III => Coproporphyrinogen III. Reaction R03197 (UROD), as in step 5 of module M00868.
7) Coproporphyrinogen III => Coproporphyrin III. Coproporphyrinogen III + 3 Oxygen <=> Coproporphyrin III + 3 Hydrogen peroxide (R04178, EC 1.3.3.15). Catalysed by protoporphyrinogen/coproporphyrinogen III oxidase: PPOX.
8) Coproporphyrin III => Fe-coproporphyrin III. Fe-coproporphyrin III + 2 H+ <=> Coproporphyrin III + Fe2+ (R11329, EC 4.99.1.9). Catalysed by protoporphyrin/coproporphyrin ferrochelatase: FECH.
9) Fe-coproporphyrin III => Heme. Reaction R11522. No gene is listed for this step.

[NAD biosynthesis, aspartate => quinolinate => NAD (module M00115, partly present)]
1) L-Aspartate => Iminoaspartate. L-Aspartate + NAD+ <=> Iminoaspartate + NADH + H+ (R07410, EC 1.4.1.21). Catalysed by aspartate dehydrogenase: ASPDH (138096358). Alternatively: L-Aspartate + NADP+ <=> Iminoaspartate + NADPH + H+ (R07407, EC 1.4.1.21). Catalysed by aspartate dehydrogenase: ASPDH.
2) Iminoaspartate => Quinolinate. Reaction R04292. No gene is listed for this step.
3) Quinolinate => Nicotinate D-ribonucleotide. Reaction R03348 (QPRT), as in step 7 of module M00912.
4) Nicotinate D-ribonucleotide => Deamino-NAD+. Reaction R03005 (NMNAT3, NMNAT1, NMNAT2), as in step 8 of module M00912.
5) Deamino-NAD+ => NAD+. Reaction R00257 (NADSYN1), as in step 9 of module M00912.

[Lipoic acid biosynthesis, plants and bacteria, octanoyl-ACP => dihydrolipoyl-E2/H (module M00881, partly present)]
1) Octanoyl-[acp] => [Lipoyl-carrier protein E2]-N6-octanoyl-L-lysine. Octanoyl-[acp] + Lipoyl-carrier protein E2 <=> [Lipoyl-carrier protein E2]-N6-octanoyl-L-lysine + Acyl-carrier protein (R12427, EC 2.3.1.181). Catalysed by lipoyltransferase 1: LIPT1.
2) [Lipoyl-carrier protein E2]-N6-octanoyl-L-lysine => Enzyme N6-(dihydrolipoyl)lysine. [Lipoyl-carrier protein E2]-N6-octanoyl-L-lysine + [Fe-S] cluster scaffold protein carrying a [4Fe-4S]2+ cluster + 2 S-Adenosyl-L-methionine + 2 Reduced [2Fe-2S] ferredoxin + 8 H+ <=> Enzyme N6-(dihydrolipoyl)lysine + [Fe-S] cluster scaffold protein + 2 Hydrogen sulfide + 4 Fe2+ + 2 L-Methionine + 2 5'-Deoxyadenosine + 2 Oxidized [2Fe-2S] ferredoxin (R12423, EC 2.8.1.8). Catalysed by lipoyl synthase: LIAS.
3) From the substrate of step 1: Octanoyl-[acp] => [Glycine cleavage system H]-N6-octanoyl-L-lysine. Reaction R12428 (LIPT2), as in step 1 of module M00883.
4) [Glycine cleavage system H]-N6-octanoyl-L-lysine => Dihydrolipoylprotein. Reaction R12424 (LIAS), as in step 2 of module M00883.

[Further reactions]
- L-Glutamate => L-Glutamyl-tRNA(Glu). tRNA(Glu) + L-Glutamate + ATP <=> L-Glutamyl-tRNA(Glu) + Diphosphate + AMP (R05578, EC 6.1.1.17). Catalysed by glutamyl-tRNA synthetase: EARS2 (138076083); bifunctional glutamyl/prolyl-tRNA synthetase: EPRS1 (138090182).
- Malonyl-[acp] methyl ester => 3-Ketoglutaryl-[acp] methyl ester. Malonyl-[acp] methyl ester + Malonyl-[acyl-carrier protein] <=> 3-Ketoglutaryl-[acp] methyl ester + CO2 + Acyl-carrier protein (R10115, EC 2.3.1.179). Catalysed by 3-oxoacyl-[acyl-carrier-protein] synthase II: OXSM (138078920).
- Glutaryl-[acp] methyl ester => 3-Ketopimeloyl-[acp] methyl ester. Glutaryl-[acp] methyl ester + Malonyl-[acyl-carrier protein] <=> 3-Ketopimeloyl-[acp] methyl ester + CO2 + Acyl-carrier protein (R10119, EC 2.3.1.179). Catalysed by 3-oxoacyl-[acyl-carrier-protein] synthase II: OXSM.
- Riboflavin => FMN. ATP + Riboflavin <=> ADP + FMN (R00549, EC 2.7.1.26). Catalysed by riboflavin kinase: RFK (138081007).
- FMN => FAD. ATP + FMN <=> Diphosphate + FAD (R00161, EC 2.7.7.2). Catalysed by FAD synthetase: FLAD1 (138073535).
- Cob(II)yrinate a,c diamide => Adenosyl cobyrinate a,c diamide. 2 ATP + 2 Cob(II)yrinate a,c diamide + [Reduced NADPH---hemoprotein reductase] <=> 2 Triphosphate + 2 Adenosyl cobyrinate a,c diamide + [Oxidized NADPH---hemoprotein reductase] (R12184, EC 2.5.1.17). Catalysed by cob(I)alamin adenosyltransferase: MMAB (138093865).
- D-Fructose 6-phosphate => D-Mannose 6-phosphate. D-Mannose 6-phosphate <=> D-Fructose 6-phosphate (R00772, EC 5.3.1.8). Catalysed by mannose-6-phosphate isomerase: MPI (138095316).
- D-Mannose 6-phosphate <=> D-Mannose 1-phosphate (R01818, EC 5.4.2.8). Catalysed by phosphomannomutase: PMM2 (138075976), PMM1 (138078401).
- D-Mannose 1-phosphate => GDP-mannose. GTP + D-Mannose 1-phosphate <=> Diphosphate + GDP-mannose (R00885, EC 2.7.7.13). Catalysed by mannose-1-phosphate guanylyltransferase: GMPPA (138075634), GMPPB (138087490).
- Dihydropteroate => Dihydrofolate. ATP + Dihydropteroate + L-Glutamate <=> ADP + Orthophosphate + Dihydrofolate (R02237, EC 6.3.2.17). Catalysed by folylpolyglutamate synthase: FPGS (138080106).
- Dihydrofolate <=> Tetrahydrofolate. Tetrahydrofolate + NAD+ <=> Dihydrofolate + NADH + H+ (R00936, EC 1.5.1.3). Catalysed by dihydrofolate reductase: DHFR (138085237).
- Dihydrofolate <=> Tetrahydrofolate. Tetrahydrofolate + NADP+ <=> Dihydrofolate + NADPH + H+ (R00939, EC 1.5.1.3). Catalysed by dihydrofolate reductase: DHFR.
- 2-Oxo-3-hydroxy-4-phosphobutanoate <=> O-Phospho-4-hydroxy-L-threonine. O-Phospho-4-hydroxy-L-threonine + 2-Oxoglutarate <=> 2-Oxo-3-hydroxy-4-phosphobutanoate + L-Glutamate (R05085, EC 2.6.1.52). Catalysed by phosphoserine aminotransferase: PSAT1 (138081172).
- Pyridoxine phosphate => Pyridoxal phosphate. Pyridoxine phosphate + Oxygen <=> Hydrogen peroxide + Pyridoxal phosphate (R00278, EC 1.4.3.5). Catalysed by pyridoxamine 5'-phosphate oxidase: PNPO (138083177).
- Thiamin monophosphate => Thiamine. Thiamin monophosphate + H2O <=> Thiamine + Orthophosphate (R02135, EC 3.1.3.1). Catalysed by alkaline phosphatase: 138075463, 138075484, 138075487, 138075505, ALPL (138075508).
- Thiamine => Thiamin diphosphate. ATP + Thiamine <=> AMP + Thiamin diphosphate (R00619, EC 2.7.6.2). Catalysed by thiamine pyrophosphokinase: TPK1 (138080150).
- L-Valine <=> 3-Methyl-2-oxobutanoic acid. L-Valine + 2-Oxoglutarate <=> 3-Methyl-2-oxobutanoic acid + L-Glutamate (R01214, EC 2.6.1.42). Catalysed by branched-chain amino acid aminotransferase: BCAT1 (138078734), BCAT2 (138096463).
- 3-Aminopropanal => beta-Alanine. 3-Aminopropanal + NAD+ + H2O <=> beta-Alanine + NADH + H+ (R00904, EC 1.2.1.3). Catalysed by aldehyde dehydrogenase (NAD+): ALDH1B1 (138081370), ALDH3A2 (138084742), ALDH2 (138094098).
- 7,8-Dihydroneopterin 3'-triphosphate => 7,8-Dihydroneopterin. 7,8-Dihydroneopterin 3'-triphosphate + 3 H2O <=> 7,8-Dihydroneopterin + 3 Orthophosphate (R04620, EC 3.1.3.1). Catalysed by alkaline phosphatase: 138075463, 138075484, 138075487, 138075505, ALPL.
- Phylloquinol => Vitamin K1 epoxide. Gla protein + Vitamin K1 epoxide + H2O <=> Gla protein precursor + Phylloquinol + CO2 + Oxygen (R05144, EC 4.1.1.90). Catalysed by vitamin K-dependent gamma-carboxylase: GGCX (138082305).
- Vitamin K1 epoxide => Phylloquinone. Phylloquinone + Oxidized dithiothreitol + H2O <=> Vitamin K1 epoxide + Dithiothreitol (R03511, EC 1.17.4.4). Catalysed by vitamin-K-epoxide reductase (warfarin-sensitive): VKORC1 (138075356), VKORC1L1 (138075556).
- Phylloquinone => Phylloquinol. Phylloquinone + NADH + H+ <=> Phylloquinol + NAD+ (R03816, EC 1.6.5.2). Catalysed by NAD(P)H dehydrogenase (quinone): NQO1 (138096241).
- Heme => Heme O. Heme + H2O + trans,trans-Farnesyl diphosphate <=> Heme O + Diphosphate (R07411, EC 2.5.1.141). Catalysed by heme o synthase: COX10 (138083969).
- Heme O => Heme A. Heme O + H2O + 2 Acceptor <=> Heme A + 2 Reduced acceptor (R07412, EC 1.17.99.9). Catalysed by heme a synthase: COX15 (138070573).
- GTP => 7,8-Dihydroneopterin 3'-triphosphate. GTP + H2O <=> 7,8-Dihydroneopterin 3'-triphosphate + Formate (R00424, EC 3.5.4.16). Catalysed by GTP cyclohydrolase IA: GCH1 (138072613).
- 7,8-Dihydroneopterin 3'-triphosphate => 6-Pyruvoyltetrahydropterin. 7,8-Dihydroneopterin 3'-triphosphate <=> 6-Pyruvoyltetrahydropterin + Triphosphate (R04286, EC 4.2.3.12). Catalysed by 6-pyruvoyltetrahydropterin/6-carboxytetrahydropterin synthase: 138087189, PTS (138092654).
- 6-Pyruvoyltetrahydropterin => Tetrahydrobiopterin. Tetrahydrobiopterin + 2 NADP+ <=> 6-Pyruvoyltetrahydropterin + 2 NADPH + 2 H+ (R08208, EC 1.1.1.153). Catalysed by sepiapterin reductase: SPR (138084285).
- Menaquinol => 2,3-Epoxymenaquinone. 2,3-Epoxymenaquinone + Gla protein + H2O <=> Menaquinol + Gla protein precursor + CO2 + Oxygen (R09991, EC 4.1.1.90). Catalysed by vitamin K-dependent gamma-carboxylase: GGCX.
- 2,3-Epoxymenaquinone => Menaquinone. 2,3-Epoxymenaquinone + Dithiothreitol <=> Menaquinone + Oxidized dithiothreitol + H2O (R09992, EC 1.17.4.4). Catalysed by vitamin-K-epoxide reductase (warfarin-sensitive): VKORC1, VKORC1L1.
- Menaquinone => Menaquinol. Menaquinone + H+ + NADH <=> Menaquinol + NAD+ (R02964, EC 1.6.5.2). Catalysed by NAD(P)H dehydrogenase (quinone): NQO1.
- NAD+ => NADP+. ATP + NAD+ <=> ADP + NADP+ (R00104, EC 2.7.1.23). Catalysed by NAD+ kinase: NADK (138090382), NADK2 (138094359).
- Dihydrofolate <=> Folate. Dihydrofolate + NAD+ <=> Folate + NADH + H+ (R02235, EC 1.5.1.3). Catalysed by dihydrofolate reductase: DHFR.
- Folate => Tetrahydrofolate. Tetrahydrofolate + 2 NAD+ <=> Folate + 2 NADH + 2 H+ (R00937, EC 1.5.1.3). Catalysed by dihydrofolate reductase: DHFR.
- Tetrahydrofolate <=> THF-L-glutamate. ATP + Tetrahydrofolate + L-Glutamate <=> ADP + Orthophosphate + THF-L-glutamate (R00942, EC 6.3.2.17). Catalysed by folylpolyglutamate synthase: FPGS.
- Folate => Tetrahydrofolate. Tetrahydrofolate + 2 NADP+ <=> Folate + 2 NADPH + 2 H+ (R00940, EC 1.5.1.3). Catalysed by dihydrofolate reductase: DHFR.
- Dihydrofolate <=> Folate. Dihydrofolate + NADP+ <=> Folate + NADPH + H+ (R02236, EC 1.5.1.3). Catalysed by dihydrofolate reductase: DHFR.
- Enzyme N6-(dihydrolipoyl)lysine <=> Enzyme N6-(lipoyl)lysine. Enzyme N6-(dihydrolipoyl)lysine + NAD+ <=> Enzyme N6-(lipoyl)lysine + NADH + H+ (R07618, EC 1.8.1.4). Catalysed by dihydrolipoyl dehydrogenase: DLD (138079669).
- beta-Carotene => Retinal. beta-Carotene + Oxygen <=> 2 Retinal (R00032, EC 1.13.11.63). Catalysed by beta-carotene 15,15'-dioxygenase: BCO1 (138096391).
- Pyridoxal <=> Pyridoxal phosphate. Pyridoxal phosphate + H2O <=> Pyridoxal + Orthophosphate (R00173, EC 3.1.3.74). Catalysed by pyridoxal phosphatase: PDXP (138079014); pyridoxal phosphate phosphatase PHOSPHO2: PHOSPHO2 (138076810).
- Pyridoxal <=> Pyridoxal phosphate. ATP + Pyridoxal <=> ADP + Pyridoxal phosphate (R00174, EC 2.7.1.35). Catalysed by pyridoxine kinase: PDXK (138082056).
- L-Methionine => S-Adenosyl-L-methionine. Orthophosphate + Diphosphate + S-Adenosyl-L-methionine <=> ATP + L-Methionine + H2O (R00177, EC 2.5.1.6). Catalysed by S-adenosylmethionine synthetase: MAT2A (138082316), MAT2B (138085437), MAT1A (138087077).
- Nicotinate => Nicotinate D-ribonucleotide. Nicotinate D-ribonucleotide + Diphosphate + ADP + Orthophosphate <=> Nicotinate + 5-Phospho-alpha-D-ribose 1-diphosphate + ATP + H2O + H+ (R01724, EC 6.3.4.21). Catalysed by nicotinate phosphoribosyltransferase: NAPRT (138088471).
- Cob(I)alamin => Cobamide coenzyme. ATP + Cob(I)alamin <=> Triphosphate + Cobamide coenzyme (R01492, EC 2.5.1.17). Catalysed by cob(I)alamin adenosyltransferase: MMAB.
- Pyridoxine <=> Pyridoxine phosphate. ATP + Pyridoxine <=> ADP + Pyridoxine phosphate (R01909, EC 2.7.1.35). Catalysed by pyridoxine kinase: PDXK.
- Pyridoxine <=> Pyridoxine phosphate. Pyridoxine + Orthophosphate <=> Pyridoxine phosphate + H2O (R01911, EC 3.1.3.74). Catalysed by pyridoxal phosphatase: PDXP; pyridoxal phosphate phosphatase PHOSPHO2: PHOSPHO2.
- Retinol <=> Retinal. Retinol + NAD+ <=> Retinal + NADH + H+ (R02124, EC 1.1.1.105). Catalysed by 17beta-estradiol 17-dehydrogenase / all-trans-retinol dehydrogenase (NAD+) / 3alpha(17beta)-hydroxysteroid dehydrogenase (NAD+): 138079310; all-trans-retinol dehydrogenase (NAD+): SDR16C5 (138088592).
- L-Cysteine => [Enzyme]-S-sulfanylcysteine. [Enzyme]-cysteine + L-Cysteine <=> [Enzyme]-S-sulfanylcysteine + L-Alanine (R07460, EC 2.8.1.7). Catalysed by cysteine desulfurase: NFS1 (138091073).
- Retinol <=> Retinal. Retinol + NADP+ <=> Retinal + NADPH + H+ (R08379, EC 1.1.1.300). Catalysed by short-chain dehydrogenase/reductase 3: DHRS3 (138090206); retinol dehydrogenase 11: RDH11 (138072696); retinol dehydrogenase 12: RDH12 (138073176); retinol dehydrogenase 13: RDH13 (138096227).
- 7,8-Dihydrobiopterin => Tetrahydrobiopterin. Tetrahydrobiopterin + NADP+ <=> 7,8-Dihydrobiopterin + NADPH + H+ (R11765, EC 1.5.1.3). Catalysed by dihydrofolate reductase: DHFR.
- THF-polyglutamate <=> THF-polyglutamate. ATP + THF-polyglutamate(n) + L-Glutamate <=> ADP + Orthophosphate + THF-polyglutamate(n+1) (R04241, EC 6.3.2.17). Catalysed by folylpolyglutamate synthase: FPGS.
- THF-polyglutamate => Tetrahydrofolate. THF-polyglutamate + (n-1) H2O <=> Tetrahydrofolate + (n-1) L-Glutamate (R04242, EC 3.4.19.9). Catalysed by gamma-glutamyl hydrolase: GGH (138088429).

[Modules complete in this genome]
- Ubiquinone biosynthesis, eukaryotes, 4-hydroxybenzoate + polyprenyl-PP => ubiquinone (M00128)
- Ascorbate biosynthesis, animals, glucose-1P => ascorbate (M00129)
- Adenine ribonucleotide biosynthesis, IMP => ADP,ATP (M00049)
- Pyrimidine ribonucleotide biosynthesis, UMP => UDP/UTP,CDP/CTP (M00052)
- C1-unit interconversion, eukaryotes (M00141)
- Glutathione biosynthesis, glutamate => glutathione (M00118)
- Coenzyme A biosynthesis, pantothenate => CoA (M00120)
- Heme biosynthesis, animals and fungi, glycine => heme (M00868)
- Tetrahydrobiopterin biosynthesis, GTP => BH4 (M00842)
- Lipoic acid biosynthesis, eukaryotes, octanoyl-ACP => dihydrolipoyl-H (M00882)
- Lipoic acid biosynthesis, animals and bacteria, octanoyl-ACP => dihydrolipoyl-H => dihydrolipoyl-E2 (M00883)
- Molybdenum cofactor biosynthesis, GTP => molybdenum cofactor (M00880)
- NAD biosynthesis, tryptophan => quinolinate => NAD (M00912)
